Arginine and proline metabolism in Clostridium celatum DSM 1785
Subsystem of EMBL GEMs Clostridium celatum DSM 1785, a genome-scale metabolic model of Clostridium celatum DSM 1785. It holds 17 reactions and 14 genes.
The model file names no subsystems; reactions are grouped by the subsystem or pathway that their identifiers have in BiGG, VMH, KEGG or MetaCyc, so a group may be only a fragment of its pathway.

1. Acetylornithine transaminase (ACOTA), EC 2.6.1.11
   N2-Acetyl-L-ornithine + 2-Oxoglutarate <-> N-Acetyl-L-glutamate 5-semialdehyde + L-Glutamate  (cytosol)
   Genes: WP_005211801.1

2. N-acetyl-g-glutamyl-phosphate reductase (AGPR), EC 1.2.1.38
   N-Acetyl-L-glutamate 5-semialdehyde + NADP+ + Phosphate <-> N-Acetyl-L-glutamyl 5-phosphate + H+ + NADPH  (cytosol)
   Genes: WP_005211797.1

3. N-acetylornithine deacetylase (NACODA)
   N-Acetyl-L-glutamate 5-semialdehyde + H2O -> Acetate + L-Glutamate 5-semialdehyde  (cytosol)

4. L-glutamate 5-semialdehyde dehydratase (spontaneous) (G5SADs)
   L-Glutamate 5-semialdehyde -> 1-Pyrroline-5-carboxylate + H+ + H2O  (cytosol)
   Genes: none (spontaneous)

5. Pyrroline-5-carboxylate reductase (P5CR), EC 1.5.1.2
   1-Pyrroline-5-carboxylate + 2 H+ + NADPH -> NADP+ + L-Proline  (cytosol)
   Genes: WP_005209824.1

6. Pyrroline-5-carboxylate reductase(nadh) (P5CRx), EC 1.5.99.8
   1-Pyrroline-5-carboxylate + 2 H+ + NADH -> NAD+ + L-Proline  (cytosol)
   Genes: WP_005209824.1

7. N-acetylglutamate synthase (ACGS), EC 2.3.1.1
   Acetyl-CoA + L-Glutamate -> N-Acetyl-L-glutamate + CoA + H+  (cytosol)
   Genes: WP_005211798.1

8. Acetylglutamate kinase (ACGK), EC 2.7.2.8
   N-Acetyl-L-glutamate + ATP -> N-Acetyl-L-glutamyl 5-phosphate + ADP  (cytosol)
   Genes: WP_040418873.1

9. Glutamate 5-kinase (GLU5K), EC 2.7.2.11
   ATP + L-Glutamate -> ADP + L-Glutamate 5-phosphate  (cytosol)
   Genes: WP_005211835.1

10. Glutamate-5-semialdehyde dehydrogenase (G5SD), EC 1.2.1.41
   L-Glutamate 5-phosphate + H+ + NADPH -> L-Glutamate 5-semialdehyde + NADP+ + Phosphate  (cytosol)

11. Carbamoyl-phosphate synthase (glutamine-hydrolysing) (CBPS), EC 6.3.5.5
   2 ATP + L-Glutamine + H2O + Bicarbonate -> 2 ADP + Carbamoyl phosphate + L-Glutamate + 2 H+ + Phosphate  (cytosol)
   Genes: WP_005209660.1 and WP_005209661.1

12. Ornithine carbamoyltransferase (OCBT), EC 2.1.3.3
   Carbamoyl phosphate + Ornithine <-> L-Citrulline + H+ + Phosphate  (cytosol)
   Genes: WP_005211803.1 or WP_040418801.1

13. Argininosuccinate synthase (ARGSS), EC 6.3.4.5
   L-Aspartate + ATP + L-Citrulline -> AMP + N(omega)-(L-Arginino)succinate + H+ + Diphosphate  (cytosol)
   Genes: WP_005211779.1

14. Argininosuccinate lyase (ARGSL), EC 4.3.2.1
   N(omega)-(L-Arginino)succinate <-> L-Arginine + Fumarate  (cytosol)
   Genes: WP_005211789.1

15. Arginine decarboxylase (ARGDC), EC 4.1.1.19
   L-Arginine + H+ -> Agmatine + CO2  (cytosol)
   Genes: WP_005215949.1

16. Agmatinase (AGMT), EC 3.5.3.11
   Agmatine + H2O -> Putrescine + Urea  (cytosol)

17. Ornithine Decarboxylase (ORNDC), EC 4.1.1.17
   H+ + Ornithine -> CO2 + Putrescine  (cytosol)
   Genes: WP_005215949.1 or WP_005216094.1

Genes: WP_040418873.1, WP_005211798.1, WP_005211801.1, WP_005211797.1, WP_005215949.1, WP_005211789.1, WP_005211779.1, WP_005209660.1, WP_005209661.1, WP_005211835.1, WP_005211803.1, WP_040418801.1, WP_005216094.1, WP_005209824.1